Stanieria-Cyanosphaera (paromita98/RECONSTRUCTION-OF-GENOME-SCALE-METABOLIC-MODEL): detoxification of reactive carbonyls in chloroplasts
Organism: Stanieria cyanosphaera
29 reactions and 3 genes.

reaction | equation | compartment | EC | gene rule | PMID
rxn00536_c0: Ethanol:NADP+ oxidoreductase | NADP + Ethanol <=> H+ + NADPH + Acetaldehyde | cytosol | 1.1.1.2 | NC_019748_1_3754520_3757081 | -
rxn00763_c0: Glycerol:NAD+ oxidoreductase | NAD + Glycerol <=> H+ + NADH + D-Glyceraldehyde | cytosol | 1.1.1.1 | NC_019748_1_3754520_3757081 or NC_019748_1_3991164_3990058 or NC_019748_1_95174_94347 | -
rxn00765_c0: Glycerol:NADP+ oxidoreductase | NADP + Glycerol <=> H+ + NADPH + D-Glyceraldehyde | cytosol | 1.1.1.2 | NC_019748_1_3754520_3757081 or NC_019748_1_95174_94347 | -
rxn01043_c0: Xylitol:NADP+ oxidoreductase | NADP + Xylitol <=> H+ + NADPH + Xylose | cytosol | 1.1.1.21, 1.1.1.139 | NC_019748_1_95174_94347 | -
rxn01290_c0: L-Arabitol:NAD+ 1-oxidoreductase | NAD + L-Lyxitol <=> H+ + NADH + L-Arabinose | cytosol | 1.1.1.21, 1.1.1.139 | NC_019748_1_95174_94347 | -
rxn01291_c0: L-Arabitol:NADP+ 1-oxidoreductase | NADP + L-Lyxitol <=> H+ + NADPH + L-Arabinose | cytosol | 1.1.1.21, 1.1.1.139 | NC_019748_1_95174_94347 | -
rxn01310_c0: D-Glucitol:NADP+ 1-oxidoreductase | NADP + Sorbitol <=> H+ + D-Glucose + NADPH | cytosol | 1.1.1.21, 1.1.1.139 | NC_019748_1_95174_94347 | -
rxn01879_c0: Propane-1,2-diol:NAD+ 1-oxidoreductase | NADP + 1,2-Propanediol <=> H+ + NADPH + Lactaldehyde | cytosol | 1.1.1.21, 1.1.1.139 | NC_019748_1_95174_94347 | -
rxn01835_c0: Lactaldehyde:NAD+ 1-oxidoreductase | NAD + Lactaldehyde <=> H+ + NADH + 2-Oxopropanal | cytosol | 1.1.1.21, 1.1.1.139 | NC_019748_1_95174_94347 | -
rxn01831_c0: (R)-Lactaldehyde:NAD+ oxidoreductase | NAD + D-Lactaldehyde <=> H+ + NADH + 2-Oxopropanal | cytosol | 1.1.1.21, 1.1.1.139 | - | -
rxn15341_c0: Lactaldehyde:NAD+ 1-oxidoreductase | NAD + L-Lactaldehyde <=> H+ + NADH + 2-Oxopropanal | cytosol | 1.1.1.21, 1.1.1.139 | NC_019748_1_95174_94347 | -
rxn01939_c0: indole-3-ethanol:NADP+ oxidoreductase | NADP + Tryptophol <=> H+ + NADPH + Indoleacetaldehyde | cytosol | 1.1.1.2 | NC_019748_1_3754520_3757081 | -
rxn03546_c0: 6-Hydroxyhexanoate:NADP+ oxidoreductase | NADP + 6-Hydroxyhexanoate <=> H+ + NADPH + 6-Oxohexanoate | cytosol | 1.1.1.2 | NC_019748_1_3754520_3757081 | -
rxn06252_c0: Alditol:NAD+ 1-oxidoreductase | NAD + Alditol <=> H+ + NADH + Aldose | cytosol | 1.1.1.21, 1.1.1.139 | NC_019748_1_95174_94347 | -
rxn06253_c0: Alditol:NADP+ 1-oxidoreductase | NADP + Alditol <=> H+ + NADPH + Aldose | cytosol | 1.1.1.21, 1.1.1.139 | NC_019748_1_95174_94347 | -
rxn11551_c0: galactitol:NAD+ 1-oxidoreductase | H+ + NADH + Galactose <=> NAD + Dulcose | cytosol | 1.1.1.21, 1.1.1.139 | NC_019748_1_95174_94347 | -
rxn11552_c0: galactitol:NADP+ 1-oxidoreductase | H+ + NADPH + Galactose <=> NADP + Dulcose | cytosol | 1.1.1.21, 1.1.1.139 | NC_019748_1_95174_94347 | -
rxn15122_c0: galactitol:NAD+ 1-oxidoreductase | H+ + NADH + beta D-Galactose <=> NAD + Dulcose | cytosol | 1.1.1.21, 1.1.1.139 | NC_019748_1_95174_94347 | -
rxn15123_c0: galactitol:NAD+ 1-oxidoreductase | H+ + NADH + alpha-D-Galactose <=> NAD + Dulcose | cytosol | 1.1.1.21, 1.1.1.139 | NC_019748_1_95174_94347 | -
rxn15126_c0: galactitol:NADP+ 1-oxidoreductase | H+ + NADPH + beta D-Galactose <=> NADP + Dulcose | cytosol | 1.1.1.21, 1.1.1.139 | NC_019748_1_95174_94347 | -
rxn15127_c0: galactitol:NADP+ 1-oxidoreductase | H+ + NADPH + alpha-D-Galactose <=> NADP + Dulcose | cytosol | 1.1.1.21, 1.1.1.139 | NC_019748_1_95174_94347 | -
rxn15189_c0: xylitol:NADP+ oxidoreductase | NADP + Xylitol <=> H+ + NADPH + alpha-D-Xylose | cytosol | 1.1.1.21, 1.1.1.139 | NC_019748_1_95174_94347 | -
rxn15190_c0: xylitol:NADP+ oxidoreductase | NADP + Xylitol <=> H+ + NADPH + beta-D-Xylose | cytosol | 1.1.1.21, 1.1.1.139 | NC_019748_1_95174_94347 | -
rxn15238_c0: L-Arabitol:NAD+ 1-oxidoreductase | NAD + L-Lyxitol <=> H+ + NADH + beta-L-Arabinose | cytosol | 1.1.1.21, 1.1.1.139 | NC_019748_1_95174_94347 | -
rxn15240_c0: L-Arabitol:NADP+ 1-oxidoreductase | NADP + L-Lyxitol <=> H+ + NADPH + beta-L-Arabinose | cytosol | 1.1.1.21, 1.1.1.139 | NC_019748_1_95174_94347 | -
rxn15239_c0: L-Arabitol:NAD+ 1-oxidoreductase | NAD + L-Lyxitol <=> H+ + NADH + alpha-L-Arabinose | cytosol | 1.1.1.21, 1.1.1.139 | NC_019748_1_95174_94347 | -
rxn15241_c0: L-Arabitol:NADP+ 1-oxidoreductase | NADP + L-Lyxitol <=> H+ + NADPH + alpha-L-Arabinose | cytosol | 1.1.1.21, 1.1.1.139 | NC_019748_1_95174_94347 | -
rxn15345_c0: Propane-1,2-diol:NAD+ 1-oxidoreductase | NADP + (2S)-propane-1,2-diol <=> H+ + NADPH + L-Lactaldehyde | cytosol | 1.1.1.21, 1.1.1.139 | NC_019748_1_95174_94347 | -
rxn15346_c0: Propane-1,2-diol:NAD+ 1-oxidoreductase | NADP + (R)-1,2-Propanediol <=> H+ + NADPH + D-Lactaldehyde | cytosol | 1.1.1.21, 1.1.1.139 | NC_019748_1_95174_94347 | -